anandamide biosynthesis I in an organism or community that the file does not name
Subsystem of L_lactis_310 (DriesClose/Validation-PaRMMoSaHN), a genome-scale metabolic model of an organism or community that the file does not name. It holds 26 reactions and 4 genes.

1. sn-Glycero-3-phosphocholine glycerophosphohydrolase, EC 3.1.4.2
   H2O + Glycerophosphocholine -> H+ + Glycerol-3-phosphate + Choline  (cytosol)
   Genes: MAHDIM_00675 or MAHDIM_09735
   KEGG R01030; MetaNetX MNXR100410

2. 1-(sn-glycero-3-phospho)-1D-myo-inositol glycerophosphohydrolase, EC 3.1.4.46
   H2O + sn-glycero-3-Phospho-1-inositol -> H+ + Glycerol-3-phosphate + L-Inositol  (cytosol)
   Genes: MAHDIM_00675
   KEGG R01193; MetaNetX MNXR100414

3. sn-Glycero-3-phosphoethanolamine glycerophosphohydrolase, EC 3.1.4.2
   H2O + Glycerophosphoethanolamine -> H+ + Glycerol-3-phosphate + Aminoethanol  (cytosol)
   Genes: MAHDIM_00675 or MAHDIM_09735
   KEGG R01470; MetaNetX MNXR100411

4. CDP-choline:1,2-diacyl-sn-glycerol cholinephosphotransferase, EC 2.7.8.2, 2.7.8.16
   CDPcholine + 1,2-Diacyl-sn-glycerol -> H+ + CMP + Lecithin  (cytosol)
   Genes: MAHDIM_10180
   KEGG R01321; MetaNetX MNXR106923

5. Acyl-CoA:2-acyl-sn-glycerol-3-phosphate O-acyltransferase, EC 2.3.1.51
   Acyl-CoA + 2-Acyl-sn-glycerol 3-phosphate -> H+ + CoA + 1,2-diacyl-sn-glycerol 3-phosphate  (cytosol)
   Genes: MAHDIM_00875
   KEGG R02242; MetaNetX MNXR107401

6. CDP-choline:1-alkyl-2-acetylglycerol cholinephosphotransferase, EC 2.7.8.2, 2.7.8.16
   CDPcholine + 1-Alkyl-2-acetyl-sn-glycerol <-> H+ + CMP + 2-Acetyl-1-alkyl-sn-glycero-3-phosphocholine  (cytosol)
   Genes: MAHDIM_10180
   KEGG R04321; MetaNetX MNXR108810

7. CMP-N-trimethyl-2-aminoethylphosphonate:1,2-diacylglycerol cholinephosphotransferase, EC 2.7.8.2, 2.7.8.16
   CMP-2-trimethylaminoethylphosphonate + 1,2-Diacyl-sn-glycerol <-> H+ + CMP + Diacylglyceryl-2-trimethylaminoethylphosphonate  (cytosol)
   Genes: MAHDIM_10180
   KEGG R04922; MetaNetX MNXR109221

8. rxn07266, EC 2.7.8.2, 2.7.8.16
   CDPcholine + 1-Alkyl-2-acylglycerol <-> H+ + CMP + 1-Radyl-2-acyl-sn-glycero-3-phosphocholine  (cytosol)
   Genes: MAHDIM_10180
   MetaNetX MNXR95531

9. 1-tetradecanoyl-sn-glycerol 3-phosphate O-acyltransferase (n-C12:0), EC 2.3.1.51
   H+ + Dodecanoyl-ACP + 1-dodecanoyl-sn-glycerol 3-phosphate -> ACP + 1,2-didodecanoyl-sn-glycerol 3-phosphate  (cytosol)
   Genes: MAHDIM_00875

10. 1-tetradecanoyl-sn-glycerol 3-phosphate O-acyltransferase (n-C14:0), EC 2.3.1.51
   H+ + Myristoyl-ACP + 1-tetradecanoyl-sn-glycerol 3-phosphate <-> ACP + 1,2-ditetradecanoyl-sn-glycerol 3-phosphate  (cytosol)
   Genes: MAHDIM_00875
   MetaNetX MNXR120588

11. 1-tetradec-7-enoyl-sn-glycerol 3-phosphate O-acyltransferase (n-C14:1), EC 2.3.1.51
   Tetradecenoyl-ACP + 1-tetradec-7-enoyl-sn-glycerol 3-phosphate -> ACP + 1,2-ditetradec-7-enoyl-sn-glycerol 3-phosphate  (cytosol)
   Genes: MAHDIM_00875

12. 1-hexadecanoyl-sn-glycerol 3-phosphate O-acyltransferase (n-C16:0), EC 2.3.1.51
   Palmitoyl-ACP + 1-hexadecanoyl-sn-glycerol 3-phosphate -> ACP + 1,2-dihexadecanoyl-sn-glycerol 3-phosphate  (cytosol)
   Genes: MAHDIM_00875

13. 1-hexadec-7-enoyl-sn-glycerol 3-phosphate O-acyltransferase (n-C16:1), EC 2.3.1.51
   Hexadecenoyl-ACP + 1-hexadec-9-enoyl-sn-glycerol 3-phosphate -> ACP + 1,2-dihexadec-9-enoyl-sn-glycerol 3-phosphate  (cytosol)
   Genes: MAHDIM_00875

14. 1-octadecanoyl-sn-glycerol 3-phosphate O-acyltransferase (n-C18:0), EC 2.3.1.51
   H+ + Octadecanoyl-ACP + 1-octadecanoyl-sn-glycerol 3-phosphate -> ACP + 1,2-dioctadecanoyl-sn-glycerol 3-phosphate  (cytosol)
   Genes: MAHDIM_00875

15. 1-octadec-7-enoyl-sn-glycerol 3-phosphate O-acyltransferase (n-C18:1), EC 2.3.1.51
   Octadecenoyl-ACP + 1-octadec-11-enoyl-sn-glycerol 3-phosphate -> ACP + 1,2-dioctadec-11-enoyl-sn-glycerol 3-phosphate  (cytosol)
   Genes: MAHDIM_00875

16. Glycerophosphodiester phosphodiesterase (Glycerophosphoserine), EC 3.1.4.46
   H2O + Glycerophosphoserine -> H+ + L-Serine + Glycerol-3-phosphate  (cytosol)
   Genes: MAHDIM_00675
   MetaNetX MNXR100412

17. Glycerophosphodiester phosphodiesterase (Glycerophosphoglycerol), EC 3.1.4.46
   H2O + Glycerophosphoglycerol -> H+ + Glycerol-3-phosphate + Glycerol  (cytosol)
   Genes: MAHDIM_00675
   MetaNetX MNXR100413

18. palmitoyl-1-acylglycerol-3-phosphate O-acyltransferase, EC 2.3.1.51
   Palmitoyl-CoA + 1-hexadecanoyl-sn-glycerol 3-phosphate -> CoA + 1,2-dihexadecanoyl-sn-glycerol 3-phosphate  (cytosol)
   Genes: MAHDIM_00875

19. myristoyl-1-acylglycerol-3-phosphate O-acyltransferase, EC 2.3.1.51
   H+ + Myristoyl-CoA + 1-tetradecanoyl-sn-glycerol 3-phosphate -> CoA + 1,2-ditetradecanoyl-sn-glycerol 3-phosphate  (cytosol)
   Genes: MAHDIM_00875
   MetaNetX MNXR120587

20. stearoyl-1-acylglycerol-3-phosphate O-acyltransferase, EC 2.3.1.51
   H+ + strcoa + 1-octadecanoyl-sn-glycerol 3-phosphate -> CoA + 1,2-dioctadecanoyl-sn-glycerol 3-phosphate  (cytosol)
   Genes: MAHDIM_00875

21. isoheptadecanoyl-1-acylglycerol-3-phosphate O-acyltransferase, EC 2.3.1.51
   fa11coa + 1-isoheptadecanoyl-sn-glycerol 3-phosphate -> H+ + CoA + 1,2-diisoheptadecanoyl-sn-glycerol 3-phosphate  (cytosol)
   Genes: MAHDIM_00875

22. anteisoheptadecanoyl-1-acylglycerol-3-phosphate O-acyltransferase, EC 2.3.1.51
   fa12coa + 1-anteisoheptadecanoyl-sn-glycerol 3-phosphate -> H+ + CoA + 1,2-dianteisoheptadecanoyl-sn-glycerol 3-phosphate  (cytosol)
   Genes: MAHDIM_00875

23. isotetradecanoyl-1-acylglycerol-3-phosphate O-acyltransferase, EC 2.3.1.51
   fa1coa + 1-isotetradecanoyl-sn-glycerol 3-phosphate -> H+ + CoA + 1,2-diisotetradecanoyl-sn-glycerol 3-phosphate  (cytosol)
   Genes: MAHDIM_00875

24. isopentadecanoyl-1-acylglycerol-3-phosphate O-acyltransferase, EC 2.3.1.51
   fa3coa + 1-isopentadecanoyl-sn-glycerol 3-phosphate -> H+ + CoA + 1,2-diisopentadecanoyl-sn-glycerol 3-phosphate  (cytosol)
   Genes: MAHDIM_00875

25. anteisopentadecanoyl-1-acylglycerol-3-phosphate O-acyltransferase, EC 2.3.1.51
   fa4coa + 1-anteisopentadecanoyl-sn-glycerol 3-phosphate -> H+ + CoA + 1,2-dianteisopentadecanoyl-sn-glycerol 3-phosphate  (cytosol)
   Genes: MAHDIM_00875

26. isohexadecanoyl-1-acylglycerol-3-phosphate O-acyltransferase, EC 2.3.1.51
   fa6coa + 1-isohexadecanoyl-sn-glycerol 3-phosphate -> H+ + CoA + 1,2-diisohexadecanoyl-sn-glycerol 3-phosphate  (cytosol)
   Genes: MAHDIM_00875

Genes: MAHDIM_00675, MAHDIM_09735, MAHDIM_10180, MAHDIM_00875